ROS detoxification in Haemophilus influenzae R2866
Subsystem of AGORA2 Haemophilus influenzae R2866, a genome-scale metabolic model of Haemophilus influenzae R2866, version 2.01. It holds 3 reactions and 3 genes.
Reactions are grouped by the subsystem they have in other AGORA2 strains.

1. Superoxide Dismutase, EC 1.15.1.1
   2 H+ + 2 superoxide => Hydrogen peroxide + O2  (cytoplasm)
   Genes: R2866_RS06570

2. hydrogen peroxide reductase (thioredoxin), EC 1.11.1.7
   Hydrogen peroxide + Reduced thioredoxin => 2 H2O + Oxidized thioredoxin  (cytoplasm)
   Genes: R2866_RS03110

3. Hydrogen-Peroxide:Hydrogen-Peroxide Oxidoreductase Ec:1.11.1.6
   2 Hydrogen peroxide => 2 H2O + O2  (cytoplasm)
   Genes: R2866_RS07295